Aminobenzoate degradation - Salmonella enterica subsp. enterica serovar Paratyphi C
KEGG pathway sei00627
Organism: Salmonella enterica subsp. enterica serovar Paratyphi C (Prokaryotes > Bacteria > Enterobacteria > Salmonella)
Derived from the reference map by orthology, which does not show that the pathway is active here.
Class: Metabolism > Xenobiotics biodegradation and metabolism

[Reactions]
Benzoyl phosphate => Benzoate. Benzoyl phosphate + H2O <=> Benzoate + Orthophosphate (R01421, EC 3.6.1.7). Catalysed by acylphosphatase: yccX (SPC_2666).
Phenol => 4-Hydroxybenzoate. 4-Hydroxybenzoate <=> Phenol + CO2 (R01238, EC 4.1.1.61). Catalysed by flavin prenyltransferase: ubiX (SPC_1350), SPC_2963; vanillate/4-hydroxybenzoate decarboxylase subunit D: SPC_2965.
3-Hydroxy-5-oxohexanoate => 3-Hydroxy-5-oxohexanoyl-CoA. 3-Hydroxy-5-oxohexanoate + Acetyl-CoA <=> 3-Hydroxy-5-oxohexanoyl-CoA + Acetate (R07832, EC 2.8.3.8). Catalysed by acetate CoA-transferase: ydiF (SPC_2373).
